Sulfur Metabolism (SMP0438718)

Organism: Haemophilus parainfluenzae T3T1
Category: Metabolite Pathway / Metabolic
Propagated by homology from SMP0000939

Summary
The sulfur metabolism pathway starts in three possible ways. The first is the uptake of sulfate through an active transport reaction via a sulfate transport system containing an ATP-binding protein which hydrolyses ATP. Sulfate is converted by the sulfate adenylyltransferase enzymatic complex to adenosine phosphosulfate through the addition of adenine from a molecule of ATP, along with one phosphate group. Adenosine phosphosulfate is further converted to phoaphoadenosine phosphosulfate through an ATP hydrolysis and dehydrogenation reaction by the adenylyl-sulfate kinase. Phoaphoadenosine phosphosulfate is finally dehydrogenated and converted to sulfite by phosphoadenosine phosphosulfate reductase. This reaction requires magnesium, and adenosine 3',5'-diphosphate is the bi-product. A thioredoxin is also oxidized. Sulfite can also be produced from the dehydrogenation of cyanide along with the conversion of thiosulfate to thiocyanate by the thiosulfate sulfurtransferase enzymatic complex. Sulfite next undergoes a series of reactions that lead to the production of pyruvic acid, which is a precursor for pathways such as gluconeogenesis. The first reaction in this series is the conversion of sulfite to hydrogen sulfide through hygrogenation and the deoxygenation of sulfite to form a water molecule. The reaction is catalyzed by the sulfite reductase [NADPH] flavoprotein alpha and beta components. Siroheme, 4Fe-4S, flavin mononucleotide, and FAD function as cofactors or prosthetic groups. Hydrogen sulfide next undergoes dehydrogenation in a reversible reaction to form L-Cysteine and acetic acid, via the cysteine synthase complex and the coenzyme pyridoxal 5'-phosphate. L-Cysteine is dehydrogenated and converted to 2-aminoacrylic acid (a bronsted acid) and hydrogen sulfide(which may be reused) by a larger enzymatic complex composed of cysteine synthase A/B, protein malY, cystathionine-β-lyase, and tryptophanase, along with the coenzyme pyridoxal 5'-phosphate. 2-aminoacrylic acid isomerizes to 2-iminopropanoate, which along with a water molecule and a hydrogen ion is lastly converted to pyruvic acid and ammonium in a spontaneous fashion. The second possible initial starting point for sulfur metabolism is the import of taurine(an alternate sulfur source) into the cytoplasm via the taurine ABC transporter complex. Taurine, oxoglutaric acid, and oxygen are converted to sulfite by the alpha-ketoglutarate-dependent taurine dioxygenase. Carbon dioxide, succinic acid, and aminoacetaldehyde are bi-products of this reaction. Sulfite next enters pyruvic acid synthesis as already described. The third variant of sulfur metabolism starts with the import of an alkyl sulfate into the cytoplasm via an aliphatic sulfonate ABC transporter complex which hydrolyses ATP. The alkyl sulfate is dehydrogenated and along with oxygen is converted to sulfite and an aldehyde by the FMNH2-dependent alkanesulfonate monooxygenase enzyme. Water and flavin mononucleotide(which is used in a subsequent reaction as a prosthetic group) are also produced. Sulfite is next converted to pyruvic acid by the process already described.